One subsystem of Path2Models BMID000000141067, a genome-scale metabolic model of Actinoplanes missouriensis (strain ATCC 14538 / DSM 43046 / CBS 188.64 / JCM 3121 / NCIMB 12654 / NBRC 102363 / 431): 31 reactions and 43 genes.
The model assigns no subsystems; reactions are grouped by the KEGG pathway of their KEGG reaction, so a group may be only a fragment of its pathway. Arrows are two-way because the pipeline did not curate directions.

- H2O + L-cystathionine dizwitterion <-> homocysteine zwitterion + L-serine in the intracellular. L-serine hydro-lyase (adding homocysteine; L-cystathionine-forming) (EC 4.2.1.22), encoded by AMIS_7790.
- homocysteine zwitterion + betaine <-> N,N-dimethylglycine zwitterion + L-methionine zwitterion in the intracellular. Trimethylaminoacetate:L-homosysteine S-methyltransferase (EC 2.1.1.5), encoded by AMIS_17000.
- H2O + O-phospho-L-serine <-> L-serine + phosphate in the intracellular. O-phospho-L-serine phosphohydrolase (EC 3.1.3.2, 3.1.3.26, 3.1.3.3, 3.1.3.8), encoded by AMIS_59090.
- (6R)-5,10-methylenetetrahydrofolate + H2O + glycine <-> L-serine + (6S)-5,6,7,8-tetrahydrofolate in the intracellular. 5,10-Methylenetetrahydrofolate:glycine hydroxymethyltransferase (EC 2.1.2.1), encoded by AMIS_4650 or AMIS_72010 or AMIS_13920 or AMIS_46740.
- NH4(+) + pyruvate <-> L-serine in the intracellular. L-serine ammonia-lyase (EC 4.2.1.13, 4.3.1.15, 4.3.1.17, 4.3.1.19), encoded by AMIS_46720 or AMIS_13380 or AMIS_69010 or AMIS_8010.
- H(+) + CMP + 3-sn-phosphatidyl-L-serine <-> a CDP-diacylglycerol + L-serine in the intracellular. CDP-diacylglycerol:L-serine 3-phosphatidyltransferase (EC 2.7.8.8), encoded by AMIS_6990.
- H2O + D-glyceraldehyde 3-phosphate + L-tryptophan zwitterion <-> L-serine + (1S,2R)-1-C-(indol-3-yl)glycerol 3-phosphate(2-) in the intracellular. L-serine hydro-lyase [adding 1-C-(indol-3-yl)glycerol 3-phosphate; L-tryptophan and glyceraldehyde-3-phosphate-forming] (EC 4.2.1.20), encoded by AMIS_15660 or AMIS_15670 or AMIS_3640 or AMIS_3650.
- H2O + L-cysteine zwitterion <-> H(+) + L-serine + hydrogen sulfide in the intracellular. L-serine hydro-lyase (adding hydrogen sulfide, L-cysteine-forming) (EC 4.2.1.22, 4.4.1.1), encoded by AMIS_7790.
- L-serine + glyoxylate <-> glycine + 3-hydroxypyruvate in the intracellular. L-Serine:glyoxylate aminotransferase (EC 2.6.1.45), encoded by AMIS_4650 or AMIS_72010.
- glycine + acetaldehyde <-> L-allothreonine zwitterion in the intracellular. L-Allothreonine acetaldehyde-lyase (EC 4.1.2.48, 4.1.2.49, 4.1.2.5), encoded by AMIS_14700.
- H2O + sarcosine + dioxygen <-> hydrogen peroxide + glycine + formaldehyde in the intracellular. sarcosine:oxygen oxidoreductase (demethylating) (EC 1.5.3.1), encoded by AMIS_24140.
- H2O + Electron-transferring flavoprotein + sarcosine <-> a reduced electron-transfer flavoprotein + glycine + formaldehyde in the intracellular. sarcosine:electron-transfer flavoprotein oxidoreductase (demethylating) (EC 1.5.8.3), encoded by AMIS_24140.
- glycine + acetaldehyde <-> L-threonine zwitterion in the intracellular. L-threonine acetaldehyde-lyase (glycine-forming) (EC 4.1.2.48, 4.1.2.5), encoded by AMIS_14700.
- NH4(+) + 2-oxobutanoate <-> L-threonine zwitterion in the intracellular. L-threonine ammonia-lyase (2-oxobutanoate-forming) (EC 4.3.1.19), encoded by AMIS_13380 or AMIS_69010 or AMIS_8010.
- O-phosphonato-L-homoserine(2-) + H2O <-> L-threonine zwitterion + phosphate in the intracellular. O-phospho-L-homoserine phosphate-lyase (adding water;L-threonine-forming) (EC 4.2.3.1, 4.2.99.2), encoded by AMIS_72260 or AMIS_77090.
- CO(2) + S(8)-aminomethyldihydrolipoylprotein <-> glycine + lipoylprotein in the intracellular. glycine:lipoylprotein oxidoreductase (decarboxylating and acceptor-aminomethylating) (EC 1.4.4.2), encoded by AMIS_42000.
- H(+) + NADH(2-) + lipoylprotein <-> dihydrolipoylprotein + NAD(+) in the intracellular. dihydrolipoylprotein:NAD+ oxidoreductase (EC 1.8.1.4), encoded by AMIS_13890 or AMIS_25770 or AMIS_74540.
- NH4(+) + dihydrolipoylprotein + (6R)-5,10-methylenetetrahydrofolate <-> (6S)-5,6,7,8-tetrahydrofolate + S(8)-aminomethyldihydrolipoylprotein in the intracellular. S-aminomethyldihydrolipoylprotein:(6S)-tetrahydrofolate aminomethyltransferase (ammonia-forming) (EC 2.1.2.10), encoded by AMIS_13920 or AMIS_46740 or AMIS_4650 or AMIS_72010.
- H2O + betaine aldehyde + NAD(+) <-> 2 H(+) + NADH(2-) + betaine in the intracellular. p-cumic alcohol:NAD+ oxidoreductase (EC 1.2.1.3, 1.2.1.8), encoded by AMIS_37600 or AMIS_37720.
- H2O + betaine aldehyde + NADP(+) <-> 2 H(+) + betaine + NADPH in the intracellular. p-Cumic alcohol:NADP+ oxidoreductase (EC 1.2.1.8), encoded by AMIS_37600 or AMIS_37720.
- H(+) + NADH(2-) + 3-phospho-hydroxypyruvate <-> 3-phospho-D-glycerate + NAD(+) in the intracellular. 3-Phospho-D-glycerate:NAD+ 2-oxidoreductase (EC 1.1.1.95), encoded by AMIS_10670 or AMIS_71190.
- 3-phospho-D-glycerate <-> 2-phospho-D-glycerate in the intracellular. 2-Phospho-D-glycerate 2,3-phosphomutase (EC 5.4.2.1, 5.4.2.4), encoded by AMIS_11530 or AMIS_11900 or AMIS_13290 or AMIS_36310 or AMIS_48800 or AMIS_76010.
- H(+) + 3-phospho-D-glycerate + ADP <-> D-glycerate + ATP in the intracellular. ATP:(R)-glycerate 3-phosphotransferase (EC 2.7.1.31), encoded by AMIS_14090.
- H(+) + NADH(2-) + L-aspartate 4-semialdehyde <-> L-homoserine zwitterion + NAD(+) in the intracellular. L-Homoserine:NAD+ oxidoreductase (EC 1.1.1.3), encoded by AMIS_72250.
- H(+) + O-phosphonato-L-homoserine(2-) + ADP <-> ATP + L-homoserine zwitterion in the intracellular. ATP:L-homoserine O-phosphotransferase (EC 2.7.1.39), encoded by AMIS_72170.
- H(+) + L-aspartate 4-semialdehyde + NADPH <-> L-homoserine zwitterion + NADP(+) in the intracellular. L-homoserine:NADP+ oxidoreductase (EC 1.1.1.3), encoded by AMIS_72250.
- H(+) + 4-phosphonato-L-aspartic acid(2-) + NADPH <-> L-aspartate 4-semialdehyde + NADP(+) + phosphate in the intracellular. L-Aspartate-4-semialdehyde:NADP+ oxidoreductase (phosphorylating) (EC 1.2.1.11), encoded by AMIS_13440 or AMIS_78370.
- ATP + L-aspartate(1-) <-> 4-phosphonato-L-aspartic acid(2-) + ADP in the intracellular. ATP:L-aspartate 4-phosphotransferase (EC 2.7.2.4), encoded by AMIS_78380.
- 2-oxoglutarate + O-phospho-L-serine <-> 3-phospho-hydroxypyruvate + L-glutamate in the intracellular. 3-Phosphoserine:2-oxoglutarate aminotransferase (EC 2.6.1.52), encoded by AMIS_3880.
- NH4(+) + hydrogen peroxide + methylglyoxal <-> ammonioacetone + H2O + dioxygen in the intracellular. aminoacetone:oxygen oxidoreductase(deaminating) (EC 1.4.3.21, 1.4.3.4), encoded by AMIS_26990.
- H(+) + L-2,4-diazaniumylbutyrate <-> CO(2) + propane-1,3-diamine in the intracellular. L-2,4-diaminobutanoate carboxy-lyase (EC 4.1.1.86), encoded by AMIS_67520.

Subsystem: Glycine, serine and threonine metabolism